Cardiolipin Biosynthesis CL(14:0/16:0/16:1(9Z)/16:1(9Z)) (SMP0096536, PW097559)

Organism: Drosophila melanogaster
Category: Metabolic

Description
Cardiolipin (CL) is an important component of the inner mitochondrial membrane where it constitutes about 20% of the total lipid composition. It is essential for the optimal function of numerous enzymes that are involved in mitochondrial energy metabolism (Wikipedia). Cardiolipin biosynthesis occurs mainly in the mitochondria, but there also exists an alternative synthesis route for CDP-diacylglycerol that takes place in the endoplasmic reticulum. This second route may supplement this pathway. All membrane-localized enzymes are coloured dark green in the image. First, dihydroxyacetone phosphate (or glycerone phosphate) from glycolysis is used by the cytosolic enzyme glycerol-3-phosphate dehydrogenase [NAD(+)] to synthesize sn-glycerol 3-phosphate. Second, the mitochondrial outer membrane enzyme glycerol-3-phosphate acyltransferase esterifies an acyl-group to the sn-1 position of sn-glycerol 3-phosphate to form 1-acyl-sn-glycerol 3-phosphate (lysophosphatidic acid or LPA). Third, the enzyme 1-acyl-sn-glycerol-3-phosphate acyltransferase converts LPA into phosphatidic acid (PA or 1,2-diacyl-sn-glycerol 3-phosphate) by esterifying an acyl-group to the sn-2 position of the glycerol backbone. PA is then transferred to the inner mitochondrial membrane to continue cardiolipin synthesis. Fourth, magnesium-dependent phosphatidate cytidylyltransferase catalyzes the conversion of PA into CDP-diacylglycerol. Fifth, CDP-diacylglycerol--glycerol-3-phosphate 3-phosphatidyltransferase synthesizes phosphatidylglycerophosphate (PGP). Sixth, phosphatidylglycerophosphatase and protein-tyrosine phosphatase dephosphorylates PGP to form phosphatidylglycerol (PG). Last, cardiolipin synthase catalyzes the synthesis of cardiolipin by transferring a phosphatidyl group from a second CDP-diacylglycerol to PG. It requires a divalent metal cation cofactor.

Proteins
Phosphatidate cytidylyltransferase (CdsA-RA, B6IDT4); BcDNA.GH07066 (mino, Q9Y137); 1-acyl-sn-glycerol-3-phosphate acyltransferase (Agpat1, Q9VYJ4); Glycerol-3-phosphate dehydrogenase [NAD(+)], cytoplasmic (Gpdh, Q9VML0); CDP-diacylglycerol--glycerol-3-phosphate 3-phosphatidyltransferase (PL D, Q9VE36); Phosphatidylglycerophosphatase and protein-tyrosine phosphatase 1 (PTPMT1, Q9VCI6); Probable cardiolipin synthase (CMP-forming) (CLS, Q9VBN4)

Metabolites
CDP-DG(14:0/16:0); CDP-DG(16:1(9Z)/16:1(9Z)); CL(14:0/16:0/16:1(9Z)/16:1(9Z)); Coenzyme A; Cytidine monophosphate; Cytidine triphosphate; Dihydroxyacetone phosphate; Glycerol 3-phosphate; Hydrogen Ion; LPA(14:0/0:0); NAD; NADH; PA(14:0/16:0); PG(14:0/16:0); PGP(14:0/16:0); Palmityl-CoA; Phosphate; Pyrophosphate; Tetradecanoyl-CoA; Water

Reactions and transport
1. NADH + Dihydroxyacetone phosphate + Hydrogen Ion => NAD + Glycerol 3-phosphate; catalyst: Glycerol-3-phosphate dehydrogenase [NAD(+)], cytoplasmic (Gpdh)
2. Tetradecanoyl-CoA + Glycerol 3-phosphate => Coenzyme A + LPA(14:0/0:0); catalyst: BcDNA.GH07066 (mino)
3. Palmityl-CoA + LPA(14:0/0:0) => Coenzyme A + PA(14:0/16:0); catalyst: 1-acyl-sn-glycerol-3-phosphate acyltransferase (Agpat1)
4. Transport: PA(14:0/16:0) [Mitochondrial Outer Membrane] => PA(14:0/16:0) [Mitochondrial Inner Membrane]
5. Cytidine triphosphate + PA(14:0/16:0) => CDP-DG(14:0/16:0) + Pyrophosphate; catalyst: Phosphatidate cytidylyltransferase (CdsA-RA); EC 2.7.7.41
6. CDP-DG(14:0/16:0) + Glycerol 3-phosphate => PGP(14:0/16:0) + Cytidine monophosphate; catalyst: CDP-diacylglycerol--glycerol-3-phosphate 3-phosphatidyltransferase (PL D); EC 2.7.8.5
7. PGP(14:0/16:0) + Water => PG(14:0/16:0) + Phosphate; catalyst: Phosphatidylglycerophosphatase and protein-tyrosine phosphatase 1 (PTPMT1)
8. CDP-DG(16:1(9Z)/16:1(9Z)) + PG(14:0/16:0) => Cytidine monophosphate + CL(14:0/16:0/16:1(9Z)/16:1(9Z)); catalyst: Probable cardiolipin synthase (CMP-forming) (CLS)

Linked pathways
Glycolysis via Dihydroxyacetone phosphate